Psychrobacter_cryohalolentis_S28_bc23__testmultiplegenomes.RAST.fbamodel (TheMEMOLab/SalmonMicrobialGenomeAtlas_SMGA): Folate biosynthesis
Organism: Psychrobacter cryohalolentis
12 reactions and 10 genes.
The model file names no subsystems; reactions are grouped by the subsystem or pathway that their identifiers have in BiGG, VMH, KEGG or MetaCyc, so a group may be only a fragment of its pathway.

- L-Glutamine + Chorismate <=> L-Glutamate + ADC in the cytosol_0. chorismate:L-glutamine aminotransferase (EC 2.6.1.85), encoded by Psychrobacter_cryohalolentis_S28_bc23__testmultiplegenomes.RAST.CDS.1559 or Psychrobacter_cryohalolentis_S28_bc23__testmultiplegenomes.RAST.CDS.2365.
- ATP + L-Glutamate + Dihydropteroate => ADP + Phosphate + H+ + Dihydrofolate in the cytosol_0. 7,8-dihydropteroate:L-glutamate ligase (ADP-forming) (EC 6.3.2.12, 6.3.2.17), encoded by Psychrobacter_cryohalolentis_S28_bc23__testmultiplegenomes.RAST.CDS.516 and Psychrobacter_cryohalolentis_S28_bc23__testmultiplegenomes.RAST.CDS.516.
- ADC => Pyruvate + H+ + ABEE in the cytosol_0. 4-amino-4-deoxychorismate pyruvate-lyase (EC 4.1.3.38), encoded by Psychrobacter_cryohalolentis_S28_bc23__testmultiplegenomes.RAST.CDS.156.
- ABEE + 2-Amino-4-hydroxy-6-hydroxymethyl-7-8-dihydropteridinediphosphate => PPi + H+ + Dihydropteroate in the cytosol_0. 2 amino 4 hydroxy 6 hydroxymethyl 7 8 dihydropteridine diphosphate 4 aminobenzoate 2 amino 4 hydroxydihydropteridine 6 methenyltransferase (EC 2.5.1.15), encoded by Psychrobacter_cryohalolentis_S28_bc23__testmultiplegenomes.RAST.CDS.2186 or Psychrobacter_cryohalolentis_S28_bc23__testmultiplegenomes.RAST.CDS.128.
- ABEE + 6-hydroxymethyl dihydropterin <=> H2O + Dihydropteroate in the cytosol_0. 2 amino 4 hydroxy 6 hydroxymethyl 7 8 dihydropteridine 4 aminobenzoate 2 amino 4 hydroxydihydropteridine 6 methenyltransferase (EC 2.5.1.15), encoded by Psychrobacter_cryohalolentis_S28_bc23__testmultiplegenomes.RAST.CDS.2186 or Psychrobacter_cryohalolentis_S28_bc23__testmultiplegenomes.RAST.CDS.128.
- H2O + GTP => Formamidopyrimidine nucleoside triphosphate in the cytosol_0. GTP 8 9 hydrolase (EC 3.5.4.16), encoded by Psychrobacter_cryohalolentis_S28_bc23__testmultiplegenomes.RAST.CDS.1544.
- H2O + Formamidopyrimidine nucleoside triphosphate <=> Formate + H+ + 2,5-Diaminopyrimidine nucleoside triphosphate in the cytosol_0. formamidopyrimidine nucleoside triphosphate amidohydrolase (EC 3.5.4.16), encoded by Psychrobacter_cryohalolentis_S28_bc23__testmultiplegenomes.RAST.CDS.1544.
- 2,5-Diaminopyrimidine nucleoside triphosphate <=> 2,5-Diamino-6-(5'-triphosphoryl-3',4'-trihydroxy-2'-oxopentyl)- amino-4-oxopyrimidine in the cytosol_0. 2 5 Diaminopyrimidine nucleoside triphosphate mutase (EC 3.5.4.16), encoded by Psychrobacter_cryohalolentis_S28_bc23__testmultiplegenomes.RAST.CDS.1544.
- 2,5-Diamino-6-(5'-triphosphoryl-3',4'-trihydroxy-2'-oxopentyl)- amino-4-oxopyrimidine => H2O + 7,8-Dihydroneopterin 3'-triphosphate in the cytosol_0. 2 Amino 4 hydroxy 6 erythro 1 2 3 trihydroxypropyl dihydropteridine triphosphate hydrolase (EC 3.5.4.16), encoded by Psychrobacter_cryohalolentis_S28_bc23__testmultiplegenomes.RAST.CDS.1230 or Psychrobacter_cryohalolentis_S28_bc23__testmultiplegenomes.RAST.CDS.1544.
- 3 H2O + 7,8-Dihydroneopterin 3'-triphosphate => 3 Phosphate + 3 H+ + Dihydroneopterin in the cytosol_0. 2 Amino 4 hydroxy 6 erythro 1 2 3 trihydroxypropyl dihydropteridine triphosphate phosphohydrolase alkaline optimum (EC 3.1.3.1), encoded by Psychrobacter_cryohalolentis_S28_bc23__testmultiplegenomes.RAST.CDS.2619.
- Dihydroneopterin <=> Glycolaldehyde + 6-hydroxymethyl dihydropterin in the cytosol_0. 2 amino 4 hydroxy 6 D erythro 1 2 3 trihydroxypropyl 7 8 dihydropteridine glycolaldehyde lyase (EC 4.1.2.25), encoded by Psychrobacter_cryohalolentis_S28_bc23__testmultiplegenomes.RAST.CDS.1335.
- ATP + 6-hydroxymethyl dihydropterin => AMP + H+ + 2-Amino-4-hydroxy-6-hydroxymethyl-7-8-dihydropteridinediphosphate in the cytosol_0. ATP 2 amino 4 hydroxy 6 hydroxymethyl 7 8 dihydropteridine 6 pyrophosphotransferase (EC 2.7.6.3), encoded by Psychrobacter_cryohalolentis_S28_bc23__testmultiplegenomes.RAST.CDS.128.